Model Exported from COBRA Toolbox (emilpaulitz/PCM): cytokinin biosynthesis
Organism: Arabidopsis thaliana
4 reactions and 1 gene.

reaction | equation | compartment | EC | gene rule | PMID
2-isopentenyl-diphosphate:AMP delta2-isopentenyltransferase | Adenosine 5-monophosphate + 2 H+, proton + Dimethylallyl_diphosphate -> Diphosphate, Pyrophosphate + N6-Prenyladenosine 5'-phosphate | chloroplast | 2.5.1.27 | EZV62_018696 | -
isopentenyladenosine-5'-monophosphate,NADPH---hemoprotein reductase:oxygen oxidoreductase (trans-zeatin-riboside-monophosphate-forming) | O2, oxygen + H+, proton + [Reduced NADPH---hemoprotein reductase] + N6-Prenyladenosine 5'-phosphate <-> H2O, water + [Oxidized NADPH---hemoprotein reductase] + trans-Zeatin riboside monophosphate | chloroplast | 1.14.13.- | - | -
trans-Zeatin riboside monophosphate dephosphorylation | H2O, water + trans-Zeatin riboside monophosphate <-> Orthophosphate + 2 H+, proton + trans-Zeatin riboside | chloroplast | - | - | -
trans-zeatin riboside transporter, precursor for zeatin/cytokininin production | trans-Zeatin riboside [chloroplast] -> trans-Zeatin riboside [cytosol] | several | - | - | -